AGORA2 Staphylococcus aureus M0586: Methionine and cysteine metabolism
Organism: Staphylococcus aureus M0586
19 reactions and 20 genes.

- 5 Methyltetrahydropteroyltri L glutamate + S-Adenosyl-L-homocysteine + H+ ⇌ S-Adenosyl-L-methionine + Tetrahydropteroyltri L glutamate in the cytosol. Methyltransferase (EC 2.1.1.-), encoded by UIO_RS09170.
- S-Adenosyl-L-homocysteine + H2O ⇌ Adenine + S-Ribosyl-L-homocysteine in the cytosol. S-adenosylhomocysteine nucleosidase reversible (EC 3.2.2.9), encoded by UIO_RS15510 and UIO_RS15510.
- S-Ribosyl-L-homocysteine → 4,5-dihydroxy-2,3-pentanedione + L-homocysteine in the cytosol. S-ribosylhomocysteine cleavage enzyme (EC 4.4.1.21), encoded by UIO_RS04645.
- L-homocysteine + L-serine → L-cystathionine + H2O in the cytosol. Cystathionine Beta-Synthase (EC 4.2.1.22), encoded by 1158538.3.1100_8.peg or 1158538.3.1154_5.peg.
- L-cystathionine + H2O → 2-Oxobutanoate + L-cysteine + Ammonium in the cytosol. Cystathionine G-Lyase (EC 4.4.1.1), encoded by UIO_RS09550.
- H2O + O-Succinyl-L-homoserine ⇌ 2-Oxobutanoate + H+ + Ammonium + Succinate in the cytosol. O-succinylhomoserine lyase (elimination), reversible (EC 4.2.99.9), encoded by UIO_RS09185.
- L-cysteine + O-Succinyl-L-homoserine ⇌ L-cystathionine + H+ + Succinate in the cytosol. O-succinylhomoserine lyase reversible (EC 4.2.99.9), encoded by UIO_RS09185.
- L-cystathionine + H2O → L-homocysteine + Ammonium + Pyruvate in the cytosol. cystathionine b-lyase (EC 4.4.1.8), encoded by UIO_RS09180.
- 5-Methyltetrahydrofolate + L-homocysteine → H+ + L-methionine + 5,6,7,8-Tetrahydrofolate in the cytosol. Methionine Synthase (EC 2.1.1.13), no gene assigned.
- ATP + H2O + L-methionine → S-Adenosyl-L-methionine + phosphate + Diphosphate in the cytosol. Methionine Adenosyltransferase (EC 2.5.1.6), encoded by UIO_RS16420.
- L-Methionine Sulfoxide + Reduced thioredoxin ⇌ H2O + L-methionine + Oxidized thioredoxin in the cytosol. L-methionine-S-oxide reductase, reversible (EC 1.8.4.13, 1.8.4.14), encoded by UIO_RS07220 or UIO_RS14415.
- O-Acetyl-L-serine + Reduced thioredoxin + thiosulfate(2-) ⇌ Acetate + L-cysteine + H+ + Sulfite + Oxidized thioredoxin in the cytosol. cysteine synthase (Thiosulfate) (EC 2.5.1.47), encoded by UIO_RS08000 or UIO_RS09820.
- L-cysteine + H2O → Hydrogen sulfide + Ammonium + Pyruvate in the cytosol. Cysteine Desulfhydrase (EC 4.4.1.1), encoded by UIO_RS09550 or UIO_RS09180.
- O-Acetyl-L-serine + Hydrogen sulfide → Acetate + L-cysteine + H+ in the cytosol. cysteine synthase (EC 2.5.1.47), encoded by 1158538.3.1100_8.peg or 1158538.3.1154_5.peg.
- O-Acetyl-L-homoserine + L-cysteine → Acetate + L-cystathionine + H+ in the cytosol. O-Acetyl-L-homoserine succinate-lyase (adding cysteine) (EC 2.5.1.48), encoded by 1158538.3.1026.peg.
- 5 Methyltetrahydropteroyltri L glutamate + L-homocysteine → L-methionine + Tetrahydropteroyltri L glutamate in the cytosol. 5 methyltetrahydropteroyltriglutamate homocysteine S methyltransferase (EC 2.1.1.14), encoded by 1158538.3.1023_18.peg.
- Acetyl-CoA + L-homoserine ⇌ O-Acetyl-L-homoserine + CoA in the cytosol. homoserine O-trans-acetylase (EC 2.3.1.31), encoded by 1158538.3.687.peg.
- Acetyl-CoA + L-serine → O-Acetyl-L-serine + CoA in the cytosol. Serine acetyltransferase (EC 2.3.1.30), encoded by 1158538.3.1170_1.peg or 1158538.3.2047_3.peg.
- L-serine → Ammonium + Pyruvate in the cytosol. L-Serine Ammonia-Lyase Ec:4.3.1.17, encoded by UIO_RS06575 and UIO_RS06580.

Genes: UIO_RS09170, UIO_RS15510, UIO_RS09550, UIO_RS09180, 1158538.3.1100_8.peg, 1158538.3.1154_5.peg, UIO_RS08000, UIO_RS09820, 1158538.3.687.peg, UIO_RS16420, 1158538.3.1026.peg, UIO_RS07220, UIO_RS14415, 1158538.3.1023_18.peg, UIO_RS04645, 1158538.3.1170_1.peg, 1158538.3.2047_3.peg, UIO_RS09185, UIO_RS06575, UIO_RS06580